Pathway: Nucleotide metabolism - Terrilactibacillus sp. S3-3
KEGG pathway tei01232
Organism: Terrilactibacillus sp. S3-3 (Prokaryotes > Bacteria > Bacilli > Terrilactibacillus)
Projected from a reference pathway through KEGG orthologs, so not all of it need apply to this organism.
Only part of this genome's gene assignments is listed here.
Class: Pathway map

## Deoxyribonucleotide biosynthesis, ADP/GDP/CDP/UDP => dATP/dGTP/dCTP/dUTP (module M00053, partly present)
1) ADP => dADP. Reaction R02017.
2) dADP <=> dATP. ATP + dADP <=> ADP + dATP (R01137, EC 2.7.4.6). Catalysed by nucleoside-diphosphate kinase: ndk (QS257_10715).
3) New starting compound: GDP => dGDP. Reaction R02019.
4) dGDP <=> dGTP. ATP + dGDP <=> ADP + dGTP (R01857, EC 2.7.4.6). Catalysed by nucleoside-diphosphate kinase: ndk.
5) New starting compound: CDP => dCDP. Reaction R02024.
6) dCDP <=> dCTP. ATP + dCDP <=> ADP + dCTP (R02326, EC 2.7.4.6). Catalysed by nucleoside-diphosphate kinase: ndk.
7) New starting compound: UDP <=> dUDP. Reaction R02018.
8) dUDP <=> dUTP. ATP + dUDP <=> ADP + dUTP (R02331, EC 2.7.4.6). Catalysed by nucleoside-diphosphate kinase: ndk.

## Adenine ribonucleotide biosynthesis, IMP => ADP,ATP (module M00049, partly present)
1) IMP => N6-(1,2-Dicarboxyethyl)-AMP. Reaction R01135.
2) N6-(1,2-Dicarboxyethyl)-AMP => AMP. N6-(1,2-Dicarboxyethyl)-AMP <=> Fumarate + AMP (R01083, EC 4.3.2.2). Catalysed by adenylosuccinate lyase: purB (QS257_04135).
3) AMP <=> ADP. Reaction R00127 or R00333.
4) ADP <=> ATP. ATP + NDP <=> ADP + Nucleoside triphosphate (R00331, EC 2.7.4.6). Catalysed by nucleoside-diphosphate kinase: ndk.

## Guanine ribonucleotide biosynthesis, IMP => GDP,GTP (module M00050, partly present)
1) IMP => Xanthosine 5'-phosphate. Reaction R01130.
2) Xanthosine 5'-phosphate => GMP. Reaction R01230 or R01231.
3) GMP <=> GDP. ATP + GMP <=> ADP + GDP (R00332, EC 2.7.4.8). Catalysed by guanylate kinase: gmk (QS257_13805).
4) GDP <=> GTP. ATP + GDP <=> ADP + GTP (R00330, EC 2.7.4.6). Catalysed by nucleoside-diphosphate kinase: ndk.

## Further reactions
dTDP <=> dTTP. ATP + dTDP <=> ADP + dTTP (R02093, EC 2.7.4.6). Catalysed by nucleoside-diphosphate kinase: ndk.
Adenosine => Inosine. Adenosine + H2O <=> Inosine + Ammonia (R01560, EC 3.5.4.4). Catalysed by purine-nucleoside/S-methyl-5'-thioadenosine phosphorylase / adenosine deaminase: QS257_13940.
Inosine <=> Hypoxanthine. Inosine + Orthophosphate <=> Hypoxanthine + alpha-D-Ribose 1-phosphate (R01863, EC 2.4.2.1). Catalysed by purine-nucleoside/S-methyl-5'-thioadenosine phosphorylase / adenosine deaminase: QS257_13940.
UDP <=> UTP. ATP + UDP <=> ADP + UTP (R00156, EC 2.7.4.6). Catalysed by nucleoside-diphosphate kinase: ndk.
CTP <=> CDP. ATP + CDP <=> ADP + CTP (R00570, EC 2.7.4.6). Catalysed by nucleoside-diphosphate kinase: ndk.
Guanosine <=> Guanine. Guanosine + Orthophosphate <=> Guanine + alpha-D-Ribose 1-phosphate (R02147, EC 2.4.2.1). Catalysed by purine-nucleoside/S-methyl-5'-thioadenosine phosphorylase / adenosine deaminase: QS257_13940.
Adenine => Hypoxanthine. Adenine + H2O <=> Hypoxanthine + Ammonia (R01244, EC 3.5.4.2). Catalysed by adenine deaminase: QS257_04215.
dGMP <=> dGDP. ATP + dGMP <=> ADP + dGDP (R02090, EC 2.7.4.8). Catalysed by guanylate kinase: gmk.
Cytosine => Uracil. Cytosine + H2O <=> Uracil + Ammonia (R00974, EC 3.5.4.1). Catalysed by cytosine/creatinine deaminase: QS257_04835.
Uracil => UMP. UMP + Diphosphate <=> Uracil + 5-Phospho-alpha-D-ribose 1-diphosphate (R00966, EC 2.4.2.9). Catalysed by pyrimidine operon attenuation protein / uracil phosphoribosyltransferase: pyrR (QS257_13885).
Cytidine => Uridine. Cytidine + H2O <=> Uridine + Ammonia (R01878, EC 3.5.4.5). Catalysed by cytidine deaminase: QS257_08765.
Deoxycytidine => Deoxyuridine. Deoxycytidine + H2O <=> Deoxyuridine + Ammonia (R02485, EC 3.5.4.5). Catalysed by cytidine deaminase: QS257_08765.
Adenosine <=> Adenine. Adenosine + Orthophosphate <=> Adenine + alpha-D-Ribose 1-phosphate (R01561, EC 2.4.2.1). Catalysed by purine-nucleoside/S-methyl-5'-thioadenosine phosphorylase / adenosine deaminase: QS257_13940.
dIDP <=> dITP. ATP + dIDP <=> ADP + dITP (R03530, EC 2.7.4.6). Catalysed by nucleoside-diphosphate kinase: ndk.
XTP => XDP. XTP + H2O <=> XDP + Orthophosphate (R12589, EC 3.6.1.73). Catalysed by inosine/xanthosine triphosphatase: QS257_07160.
ITP => IDP. ITP + H2O <=> IDP + Orthophosphate (R00719, EC 3.6.1.73). Catalysed by inosine/xanthosine triphosphatase: QS257_07160.
IDP <=> ITP. ATP + IDP <=> ADP + ITP (R00722, EC 2.7.4.6). Catalysed by nucleoside-diphosphate kinase: ndk.
